Transport, Peroxisomal in an organism or community that the file does not name
Subsystem of universal_model_io (krotlkpt/D_glgC_FBA), a genome-scale metabolic model of an organism or community that the file does not name. It holds 200 reactions.
The model file names no subsystems; reactions are grouped by the subsystem or pathway that their identifiers have in BiGG, VMH, KEGG or MetaCyc, so a group may be only a fragment of its pathway.

1. 3  4 hydroxyphenyl pyruvate peroxisomal transport via proton symport (34HPPt2p)
   3-(4-Hydroxyphenyl)pyruvate [cytosol] + H+ [cytosol] -> 3-(4-Hydroxyphenyl)pyruvate [peroxisome] + H+ [peroxisome]

2. 4 hydroxy 2 oxoglutarate peroxisomal transport via diffusion (4H2OGLTtp)
   4 Hydroxy 2 oxoglutarate C5H4O6 [cytosol] -> 4 Hydroxy 2 oxoglutarate C5H4O6 [peroxisome]

3. Acetylcarnitine transport out of peroxisome (ACRNtp)
   O Acetylcarnitine C9H17NO4 [peroxisome] -> O Acetylcarnitine C9H17NO4 [cytosol]

4. Aspartate glutamate peroxisomal shuttle (ASPGLUtp)
   L-Aspartate [cytosol] + L-Glutamate [peroxisome] -> L-Aspartate [peroxisome] + L-Glutamate [cytosol]

5. CO2 peroxisomal transport (CO2tp)
   CO2 [cytosol] -> CO2 [peroxisome]

6. Fatty acid peroxisomal transport (FA100tp)
   Decanoate (n-C10:0) [cytosol] -> Decanoate (n-C10:0) [peroxisome]

7. Fatty acid peroxisomal transport via ABC system (FA140COAabcp)
   ATP C10H12N5O13P3 [peroxisome] + H2O [peroxisome] + Tetradecanoyl-CoA (n-C14:0CoA) [cytosol] -> ADP C10H12N5O10P2 [peroxisome] + H+ [peroxisome] + Phosphate [peroxisome] + Tetradecanoyl-CoA (n-C14:0CoA) [peroxisome]

8. Fatty acid peroxisomal transport via ABC system (FA141COAabcp)
   ATP C10H12N5O13P3 [peroxisome] + H2O [peroxisome] + Tetradecenoyl-CoA (n-C14:1CoA) [cytosol] -> ADP C10H12N5O10P2 [peroxisome] + H+ [peroxisome] + Phosphate [peroxisome] + Tetradecenoyl-CoA (n-C14:1CoA) [peroxisome]

9. Fatty acid peroxisomal transport (FA141tp)
   Tetradecenoate (n-C14:1) [cytosol] -> Tetradecenoate (n-C14:1) [peroxisome]

10. Fatty acyl CoA peroxisomal transport via ABC system (FA160COAabcp)
   ATP C10H12N5O13P3 [peroxisome] + H2O [peroxisome] + Palmitoyl-CoA (n-C16:0CoA) [cytosol] -> ADP C10H12N5O10P2 [peroxisome] + H+ [peroxisome] + Phosphate [peroxisome] + Palmitoyl-CoA (n-C16:0CoA) [peroxisome]

11. Fatty acyl CoA peroxisomal transport via ABC system (FA182COAabcp)
   ATP C10H12N5O13P3 [peroxisome] + H2O [peroxisome] + Octadecynoyl CoA n C182CoA C39H62N7O17P3S [cytosol] -> ADP C10H12N5O10P2 [peroxisome] + H+ [peroxisome] + Octadecynoyl CoA n C182CoA C39H62N7O17P3S [peroxisome] + Phosphate [peroxisome]

12. Fatty acid peroxisomal transport (FA240tp)
   Tetracosanoate n C240 C24H47O2 [cytosol] -> Tetracosanoate n C240 C24H47O2 [peroxisome]

13. Fatty acid peroxisomal transport (FA260tp)
   Hexacosanoate n C260 C26H51O2 [cytosol] -> Hexacosanoate n C260 C26H51O2 [peroxisome]

14. Fatty acid peroxisomal transport (FA80tp)
   Octanoate (n-C8:0) [cytosol] -> Octanoate (n-C8:0) [peroxisome]

15. H2O transport  peroxisomal (H2Otp)
   H2O [cytosol] -> H2O [peroxisome]

16. Homocysteine peroxisomal transport via proton symport (HCYSt2p)
   H+ [cytosol] + L-Homocysteine [cytosol] -> H+ [peroxisome] + L-Homocysteine [peroxisome]

17. NMN peroxisomal transport via proton symport (NMNt2p)
   H+ [cytosol] + NMN C11H14N2O8P [cytosol] -> H+ [peroxisome] + NMN C11H14N2O8P [peroxisome]

18. Oxidized thioredoxin peroxisomal transport via diffusion (TRDOXtp)
   Oxidized thioredoxin [cytosol] -> Oxidized thioredoxin [peroxisome]

19. Reduced thioredoxin peroxisomal transport via diffusion (TRDRDtp)
   Reduced thioredoxin [cytosol] -> Reduced thioredoxin [peroxisome]

20. Fatty acid intracellular transport (TTCCOAtx)
   Tetracosanoyl CoA n C240CoA C45H78N7O17P3S [cytosol] -> Tetracosanoyl CoA n C240CoA C45H78N7O17P3S [peroxisome]

21. Tyrosine peroxisomal transport via proton symport (TYRt2p)
   H+ [cytosol] + L-Tyrosine [cytosol] -> H+ [peroxisome] + L-Tyrosine [peroxisome]

22. Acetoacetate transport via diffusion, glyoxysome (ACACtx)
   Acetoacetate [cytosol] -> Acetoacetate [peroxisome]

23. ADP transporter, peroxisomal (ADPtx)
   ADP C10H12N5O10P2 [cytosol] -> ADP C10H12N5O10P2 [peroxisome]

24. Fatty acid intracellular transport (ADRNCOAtx)
   Adrenyl coenzyme A [cytosol] -> Adrenyl coenzyme A [peroxisome]

25. Alkyl glycerol phosphate transport (AGPex)
   1-alkyldihydroxyacetone phosphate [cytosol] -> 1-alkyldihydroxyacetone phosphate [peroxisome]

26. Fatty acid intracellular transport (ARACHDCOAtx)
   C20:4-CoA [cytosol] -> C20:4-CoA [peroxisome]

27. D-aspartate transport, peroxisomal (ASPDxt)
   D-Aspartate [peroxisome] -> D-Aspartate [cytosol]

28. Fatty acid intracellular transport (CLPNDCOAtx)
   Clupanodonyl CoA [cytosol] -> Clupanodonyl CoA [peroxisome]

29. Carnitine transport peroxisome to mitochondria (CRNtx)
   4,8 dimethylnonanoyl carnitine [peroxisome] -> 4,8 dimethylnonanoyl carnitine [mitochondrion]

30. Bile acid intracellular transport (DGCHOLtx)
   Chenodeoxyglycocholate [peroxisome] -> Chenodeoxyglycocholate [cytosol]

31. Ethanol transport via diffusion, glyoxysome (ETOHtx)
   Ethanol [cytosol] -> Ethanol [peroxisome]

32. Lipid, flip-flop intracellular transport (FRDPtc)
   Farnesyl diphosphate [peroxisome] -> Farnesyl diphosphate [cytosol]

33. Bile acid intracellular transport (GCHOLAtx)
   Glycocholate [peroxisome] -> Glycocholate [cytosol]

34. Glycolate transport, glyoxysome (GLYCLTtp)
   Glycolate C2H3O3 [cytosol] -> Glycolate C2H3O3 [peroxisome]

35. Hydroxymethylglutaryl-CoA reversible peroxisomal transport (HMGCOAtx)
   Hydroxymethylglutaryl CoA C27H39N7O20P3S [cytosol] -> Hydroxymethylglutaryl CoA C27H39N7O20P3S [peroxisome]

36. H transporter, peroxisome (Htx)
   H+ [cytosol] -> H+ [peroxisome]

37. Fatty acid intracellular transport (LGNCCOAtx)
   Lignocericyl coenzyme A [cytosol] -> Lignocericyl coenzyme A [peroxisome]

38. NADH transporter, peroxisome (NADHtpu)
   NADH [cytosol] -> NADH [peroxisome]

39. NADPH transport, glyoxysome (NADPHtxu)
   NADPH [cytosol] -> NADPH [peroxisome]

40. NAD transporter, peroxisome (NADtpu)
   NADH [peroxisome] -> NADH [cytosol]

41. Superoxide anion transport via diffusion (peroxisome) (O2Stx)
   Superoxide anion [cytosol] -> Superoxide anion [peroxisome]

42. O2 transport glycosome (O2tp)
   O2 [cytosol] -> O2 [peroxisome]

43. Fatty acid intracellular transport (ODECOAtx)
   Octadecenoyl-CoA (n-C18:1CoA) [cytosol] -> Octadecenoyl-CoA (n-C18:1CoA) [peroxisome]

44. Oxalate transport out of peroxisome (OXAtp)
   Oxalate [peroxisome] -> Oxalate [cytosol]

45. Diphosphate transporter, peroxisome (PPItx)
   Diphosphate [cytosol] -> Diphosphate [peroxisome]

46. Fatty acid intracellular transport (Rtotaltp)
   Rtotal c [cytosol] -> Rtotal c [peroxisome]

47. Sterol carrier protein 2 (SCP21x)
   Phytanoyl-CoA(4-) [cytosol] -> Phytanoyl-CoA(4-) [peroxisome]

48. Fatty acid intracellular transport (STCOAtx)
   Stearoyl-CoA (n-C18:0CoA) [cytosol] -> Stearoyl-CoA (n-C18:0CoA) [peroxisome]

49. Bile acid intracellular transport (TCHOLAtx)
   Taurocholic acid C26H45NO7S [peroxisome] -> Taurocholic acid C26H45NO7S [cytosol]

50. Bile acid intracellular transport (TDCHOLAtx)
   Taurochenodeoxycholate [peroxisome] -> Taurochenodeoxycholate [cytosol]

51. Fatty acid intracellular transport (TETPENT3COAtx)
   Tetracosapentaenoyl coenzyme A, n-3 [cytosol] -> Tetracosapentaenoyl coenzyme A, n-3 [peroxisome]

52. Fatty acid intracellular transport (TETTET6COAtx)
   Tetracosatetraenoyl coenzyme A [cytosol] -> Tetracosatetraenoyl coenzyme A [peroxisome]

53. 2,3,4,5-Tetrahydropyridine-2-carboxylate transport, peroxisomal (THP2Ctp)
   2,3,4,5-Tetrahydropyridine-2-carboxylate [cytosol] -> 2,3,4,5-Tetrahydropyridine-2-carboxylate [peroxisome]

54. Fatty acid intracellular transport (TMNDNCCOAtx)
   Timnodonyl coenzyme A [cytosol] -> Timnodonyl coenzyme A [peroxisome]

55. Urate export from peroxisome (URATEtx)
   Urate C5H4N4O3 [peroxisome] -> Urate C5H4N4O3 [cytosol]

56. Nad transport, glycosomal (NADtx)
   NAD+ [peroxisome] -> NAD+ [cytosol]

57. Intracellular transport (peroxisome) (ADHAPtx_cho)
   Acyl-dihydroxyacetone phosphate [cytosol] -> Acyl-dihydroxyacetone phosphate [peroxisome]

58. Alkyl glycerol phosphate transport (AGPex_cho)
   1-alkyldihydroxyacetone phosphate [cytosol] -> 1-alkyldihydroxyacetone phosphate [peroxisome]

59. Transport of dimethylnonanoylcarnitine from peroxisomes to cytosol (C9BRxtc)
   4,8 dimethylnonanoyl carnitine [peroxisome] -> 4,8 dimethylnonanoyl carnitine [cytosol]

60. Transport of docosapentenoylcoa into peroxisomes. (DCSPTN1COAtxc)
   ATP C10H12N5O13P3 [cytosol] + Docosa-4,7,10,13,16-pentaenoyl coenzyme A [cytosol] + H2O [cytosol] -> ADP C10H12N5O10P2 [cytosol] + Docosa-4,7,10,13,16-pentaenoyl coenzyme A [peroxisome] + H+ [cytosol] + Phosphate [cytosol]

61. Transport of behenoylcoa into peroxisomes (DOCOSCOAtxc)
   ATP C10H12N5O13P3 [cytosol] + Docosanoyl Coenzyme A [cytosol] + H2O [cytosol] -> ADP C10H12N5O10P2 [cytosol] + Docosanoyl Coenzyme A [peroxisome] + H+ [cytosol] + Phosphate [cytosol]

62. Transport of phytanoylcoa from cytosol to peroxisomes. (SCP21cx)
   ATP C10H12N5O13P3 [cytosol] + H2O [cytosol] + Phytanoyl-CoA(4-) [cytosol] -> ADP C10H12N5O10P2 [cytosol] + H+ [cytosol] + Phytanoyl-CoA(4-) [peroxisome] + Phosphate [cytosol]

63. Neurotransmitter:Sodium Symporter (NSS) TCDB:2.A.22.3.3 (r0934)
   Taurine C2H7NO3S [cytosol] -> Taurine C2H7NO3S [peroxisome]

64. MCT 1 Transport reaction (r0954)
   R Mevalonate C6H11O4 [cytosol] -> R Mevalonate C6H11O4 [peroxisome]

65. Postulated transport reaction (r0988)
   Lanosterol C30H50O [endoplasmic reticulum] -> Lanosterol C30H50O [peroxisome]

66. Postulated transport reaction (r1012)
   ATP C10H12N5O13P3 [endoplasmic reticulum] + 3alpha,7alpha-Dihydroxy-5beta-cholestanoyl-CoA [endoplasmic reticulum] + H2O [endoplasmic reticulum] -> ADP C10H12N5O10P2 [endoplasmic reticulum] + 3alpha,7alpha-Dihydroxy-5beta-cholestanoyl-CoA [peroxisome] + H+ [endoplasmic reticulum] + Phosphate [endoplasmic reticulum]

67. Postulated transport reaction (r1014)
   ATP C10H12N5O13P3 [endoplasmic reticulum] + 3alpha,7alpha,12alpha-Trihydroxy-5beta-cholestanoyl-CoA [endoplasmic reticulum] + H2O [endoplasmic reticulum] -> ADP C10H12N5O10P2 [endoplasmic reticulum] + 3alpha,7alpha,12alpha-Trihydroxy-5beta-cholestanoyl-CoA [peroxisome] + H+ [endoplasmic reticulum] + Phosphate [endoplasmic reticulum]

68. Postulated transport reaction (r1019)
   Chenodeoxycholoyl coenzyme a [peroxisome] -> Chenodeoxycholoyl coenzyme a [cytosol]

69. Active transport (r1148)
   2-Oxoglutarate [cytosol] + Isocitrate [peroxisome] -> 2-Oxoglutarate [peroxisome] + Isocitrate [cytosol]

70. Postulated transport reaction (r1292)
   Propanoyl-CoA [cytosol] -> Propanoyl-CoA [peroxisome]

71. ATP-binding Cassette (ABC) TCDB:3.A.1.203.3 (r2497)
   Arachidonic acid [cytosol] + ATP C10H12N5O13P3 [cytosol] + H2O [cytosol] -> ADP C10H12N5O10P2 [cytosol] + Arachidonic acid [peroxisome] + H+ [cytosol] + Phosphate [cytosol]

72. ATP-binding Cassette (ABC) TCDB:3.A.1.203.3 (r2499)
   ATP C10H12N5O13P3 [cytosol] + H2O [cytosol] + Propanoyl-CoA [cytosol] -> ADP C10H12N5O10P2 [cytosol] + H+ [cytosol] + Phosphate [cytosol] + Propanoyl-CoA [peroxisome]

73. ATP-binding Cassette (ABC) TCDB:3.A.1.203.3 (r2502)
   ATP C10H12N5O13P3 [cytosol] + H2O [cytosol] + Linoleic coenzyme A [cytosol] -> ADP C10H12N5O10P2 [cytosol] + H+ [cytosol] + Linoleic coenzyme A [peroxisome] + Phosphate [cytosol]

74. ATP-binding Cassette (ABC) TCDB:3.A.1.203.3 (r2503)
   C20:4-CoA [cytosol] + ATP C10H12N5O13P3 [cytosol] + H2O [cytosol] -> ADP C10H12N5O10P2 [cytosol] + C20:4-CoA [peroxisome] + H+ [cytosol] + Phosphate [cytosol]

75. Major Facilitator(MFS) TCDB:2.A.1.13.1 (r2516)
   H+ [peroxisome] + L-Lactate [peroxisome] -> H+ [cytosol] + L-Lactate [cytosol]

76. ATP-binding Cassette (ABC) TCDB:3.A.1.203.1 (r2517)
   ATP C10H12N5O13P3 [cytosol] + H2O [cytosol] + 3alpha,7alpha,12alpha-Trihydroxy-5beta-cholestanoate [cytosol] -> ADP C10H12N5O10P2 [cytosol] + H+ [cytosol] + Phosphate [cytosol] + 3alpha,7alpha,12alpha-Trihydroxy-5beta-cholestanoate [peroxisome]

77. ATP-binding Cassette (ABC) TCDB:3.A.1.203.1 (r2518)
   ATP C10H12N5O13P3 [cytosol] + 3alpha,7alpha-Dihydroxy-5beta-cholestanate [cytosol] + H2O [cytosol] -> ADP C10H12N5O10P2 [cytosol] + 3alpha,7alpha-Dihydroxy-5beta-cholestanate [peroxisome] + H+ [cytosol] + Phosphate [cytosol]

78. Transport of Lignocericyl Coenzyme A from Cytosol to Peroxisome. (LGNCCOAtcx_1)
   ATP C10H12N5O13P3 [cytosol] + H2O [cytosol] + Tetracosanoyl CoA n C240CoA C45H78N7O17P3S [cytosol] -> ADP C10H12N5O10P2 [cytosol] + H+ [cytosol] + Phosphate [cytosol] + Tetracosanoyl CoA n C240CoA C45H78N7O17P3S [peroxisome]

79. Transport of Lithocholate, Intracellular (C03990tx)
   Lithocholate [peroxisome] -> Lithocholate [cytosol]

80. Transport of L-Pipecolic Acid by Sodium Symport, Intracellular (LPIPECOLtx)
   L-pipecolic acid; piperidine-2-carboxylic acid [cytosol] + Sodium [cytosol] -> L-pipecolic acid; piperidine-2-carboxylic acid [peroxisome] + Sodium [peroxisome]

81. Transport of Hexanoate (N-C6:0), Peroxisome (HXAt2)
   Hexanoate (n-C6:0) [peroxisome] -> Hexanoate (n-C6:0) [cytosol]

82. Transportof 3-Hydroxy-Sebacic Acid, Peroxisomal (3OHSEBACtxc)
   3-Hydroxy-Sebacic Acid [peroxisome] -> 3-Hydroxy-Sebacic Acid [cytosol]

83. Transport of 5-Amino-2-Oxopentanoic Acid, Peroxisome (5A2OPNTNtx)
   5-Amino-2-oxopentanoate [peroxisome] -> 5-Amino-2-oxopentanoate [cytosol]

84. HMR 1135 (HMR_1135)
   W-carboxy leukotriene B4 [cytosol] -> W-carboxy leukotriene B4 [peroxisome]

85. HMR 1283 (HMR_1283)
   10,11-dihydro-12-epi-leukotriene B4 [cytosol] -> 10,11-dihydro-12-epi-leukotriene B4 [peroxisome]

86. HMR 1701 (HMR_1701)
   3alpha,7alpha-Dihydroxy-5beta-cholestanoyl-CoA [cytosol] -> 3alpha,7alpha-Dihydroxy-5beta-cholestanoyl-CoA [peroxisome]

87. HMR 1758 (HMR_1758)
   25(R)Tetrahca Coenzyme A [cytosol] -> 25(R)Tetrahca Coenzyme A [peroxisome]

88. HMR 3021 (HMR_3021)
   All-cis-12,15,18,21-tetracosatetraenoyl-CoA [cytosol] -> All-cis-12,15,18,21-tetracosatetraenoyl-CoA [peroxisome]

89. HMR 3023 (HMR_3023)
   17Z-Hexacosenoyl Coenzyme A [cytosol] -> 17Z-Hexacosenoyl Coenzyme A [peroxisome]

90. HMR 3106 (HMR_3106)
   Acetyl-CoA [cytosol] -> Acetyl-CoA [peroxisome]

91. HMR 4790 (HMR_4790)
   L-Alanine [cytosol] -> L-Alanine [peroxisome]

92. Arginine transport (ARGtg)
   L-Arginine [cytosol] -> L-Arginine [peroxisome]

93. Gthrd transport (Gthrdtg)
   Reduced glutathione [cytosol] -> Reduced glutathione [peroxisome]

94. L-asparagine transport glycosome (ASNtg)
   L-Asparagine [cytosol] -> L-Asparagine [peroxisome]

95. L-ribulose transport glycosomal (RBLLtg)
   L-Ribulose [cytosol] -> L-Ribulose [peroxisome]

96. Acetate transport  peroxisomal (ACtp)
   Acetate [cytosol] -> Acetate [peroxisome]

97. AKG transporter  peroxisome (AKGtp)
   2-Oxoglutarate [cytosol] -> 2-Oxoglutarate [peroxisome]

98. AMPATP transporter  peroxisomal (ATP2tp_H)
   AMP C10H12N5O7P [peroxisome] + ATP C10H12N5O13P3 [cytosol] + H+ [peroxisome] -> AMP C10H12N5O7P [cytosol] + ATP C10H12N5O13P3 [peroxisome] + H+ [cytosol]

99. ADPATP transporter  peroxisomal (ATPtp_H)
   ADP C10H12N5O10P2 [peroxisome] + ATP C10H12N5O13P3 [cytosol] + H+ [peroxisome] -> ADP C10H12N5O10P2 [cytosol] + ATP C10H12N5O13P3 [peroxisome] + H+ [cytosol]

100. Cystathione peroxisomal transport (CYSTtp)
   L-Cystathionine [cytosol] -> L-Cystathionine [peroxisome]

101. L erythro 4 hydroxyglutamate peroxisomal transport via diffusion (E4HGLUtp)
   L erythro 4 Hydroxyglutamate C5H8NO5 [cytosol] -> L erythro 4 Hydroxyglutamate C5H8NO5 [peroxisome]

102. Fatty acid peroxisomal transport (FA120tp)
   Dodecanoate (n-C12:0) [cytosol] -> Dodecanoate (n-C12:0) [peroxisome]

103. Fatty acid peroxisomal transport (FA140tp)
   Tetradecanoate (n-C14:0) [cytosol] -> Tetradecanoate (n-C14:0) [peroxisome]

104. Fatty acid peroxisomal transport (FA160tp)
   Hexadecanoate (n-C16:0) [cytosol] -> Hexadecanoate (n-C16:0) [peroxisome]

105. Fatty acyl CoA peroxisomal transport via ABC system (FA161COAabcp)
   ATP C10H12N5O13P3 [peroxisome] + H2O [peroxisome] + Hexadecenoyl-CoA (n-C16:1CoA) [cytosol] -> ADP C10H12N5O10P2 [peroxisome] + H+ [peroxisome] + Hexadecenoyl-CoA (n-C16:1CoA) [peroxisome] + Phosphate [peroxisome]

106. Fatty acid peroxisomal transport (FA161tp)
   Hexadecenoate (n-C16:1) [cytosol] -> Hexadecenoate (n-C16:1) [peroxisome]

107. Fatty acyl CoA transport via ABC system (FA180COAabcp)
   ATP C10H12N5O13P3 [peroxisome] + H2O [peroxisome] + Stearoyl-CoA (n-C18:0CoA) [cytosol] -> ADP C10H12N5O10P2 [peroxisome] + H+ [peroxisome] + Phosphate [peroxisome] + Stearoyl-CoA (n-C18:0CoA) [peroxisome]

108. Fatty acyl CoA peroxisomal transport via ABC system (FA181COAabcp)
   ATP C10H12N5O13P3 [peroxisome] + H2O [peroxisome] + Octadecenoyl-CoA (n-C18:1CoA) [cytosol] -> ADP C10H12N5O10P2 [peroxisome] + H+ [peroxisome] + Octadecenoyl-CoA (n-C18:1CoA) [peroxisome] + Phosphate [peroxisome]

109. Glyoxylate transport  peroxisomal (GLXtp)
   Glyoxylate [cytosol] -> Glyoxylate [peroxisome]

110. Fatty acid intracellular transport (HEXCCOAtx)
   Hexacosanoyl CoA n C260CoA C47H82N7O17P3S [cytosol] -> Hexacosanoyl CoA n C260CoA C47H82N7O17P3S [peroxisome]

111. Ammonia peroxisomal transport (NH4tp)
   Ammonium [cytosol] -> Ammonium [peroxisome]

112. Phosphate peroxisomal transport via proton symport (PIt2p)
   H+ [cytosol] + Phosphate [cytosol] -> H+ [peroxisome] + Phosphate [peroxisome]

113. Acetaldehyde transport via diffusion, glyoxysome (ACALDtx)
   Acetaldehyde [peroxisome] -> Acetaldehyde [cytosol]

114. Intracellular transport (peroxisome) (ADHAPtx)
   Acyl-dihydroxyacetone phosphate [cytosol] -> Acyl-dihydroxyacetone phosphate [peroxisome]

115. AMP transporter, peroxisome (AMPtp)
   AMP C10H12N5O7P [cytosol] -> AMP C10H12N5O7P [peroxisome]

116. Fatty acid intracellular transport (ARACHCOAtx)
   Arachidyl coenzyme A [cytosol] -> Arachidyl coenzyme A [peroxisome]

117. ATP transporter, peroxisomal (ATPtx)
   ATP C10H12N5O13P3 [cytosol] -> ATP C10H12N5O13P3 [peroxisome]

118. Fatty acid intracellular transport (C226COAtx)
   Cervonyl coenzyme A [cytosol] -> Cervonyl coenzyme A [peroxisome]

119. Coenzyme A transport, peroxisomal (COAtp)
   CoA [cytosol] -> CoA [peroxisome]

120. Fatty acid intracellular transport (DCSPTN1COAtx)
   Docosa-4,7,10,13,16-pentaenoyl coenzyme A [cytosol] -> Docosa-4,7,10,13,16-pentaenoyl coenzyme A [peroxisome]

121. Lipid, flip-flop intracellular transport (DHCHOLESTANATEtm)
   3alpha,7alpha-Dihydroxy-5beta-cholestanate [mitochondrion] -> 3alpha,7alpha-Dihydroxy-5beta-cholestanate [peroxisome]

122. FADH2 transport, glyoxysome (FADH2tx)
   FADH2 [cytosol] -> FADH2 [peroxisome]

123. FAD transport by free diffusion, glyoxysome (FADtx)
   FAD [cytosol] -> FAD [peroxisome]

124. Formyl coa transport (FORMCOAtx)
   Formyl-CoA(4-) [peroxisome] -> Formyl-CoA(4-) [cytosol]

125. Lipid, flip-flop intracellular transport (FRDPtr)
   Farnesyl diphosphate [peroxisome] -> Farnesyl diphosphate [endoplasmic reticulum]

126. Bile acid intracellular transport (GDCHOLAtx)
   Glycochenodeoxycholate [peroxisome] -> Glycochenodeoxycholate [cytosol]

127. Glycine passive transport to peroxisome (GLYtp)
   Glycine [cytosol] -> Glycine [peroxisome]

128. Hydrogen peroxide transport via diffusion, glyoxysome (H2O2tp)
   Hydrogen peroxide [cytosol] -> Hydrogen peroxide [peroxisome]

129. Hdd2coa intracellular transport (HDD2COAtx)
   Trans-Hexadec-2-enoyl-CoA [cytosol] -> Trans-Hexadec-2-enoyl-CoA [peroxisome]

130. Hydroxypyruate transport, peroxisomal (HPYRtp)
   Hydroxypyruvate [cytosol] -> Hydroxypyruvate [peroxisome]

131. Hypoxanthine diffusion in peroxisome (HXANtx)
   Hypoxanthine [cytosol] -> Hypoxanthine [peroxisome]

132. Isopentenyl diphosphate transport (peroxisome) (IPDPtx)
   Isopentenyl diphosphate [peroxisome] -> Isopentenyl diphosphate [cytosol]

133. L-lysine transport, peroxisomal (irreversible) (LYStip)
   L-Lysine [cytosol] -> L-Lysine [peroxisome]

134. NADP transport, glyoxysome (NADPtxu)
   NADP+ [peroxisome] -> NADP+ [cytosol]

135. Sodium transport via diffusion (perioxisome) (NAtx)
   Sodium [cytosol] -> Sodium [peroxisome]

136. Fatty acid intracellular transport (NRVNCCOAtx)
   Nervonyl coenzyme A [cytosol] -> Nervonyl coenzyme A [peroxisome]

137. Fatty acid intracellular transport (OCCOAtx)
   Octanoyl-CoA (n-C8:0CoA) [cytosol] -> Octanoyl-CoA (n-C8:0CoA) [peroxisome]

138. Fatty acid intracellular transport (PMTCOAtx)
   Palmitoyl-CoA (n-C16:0CoA) [cytosol] -> Palmitoyl-CoA (n-C16:0CoA) [peroxisome]

139. Pristanal peroxisomal transport (PRISTANALtx)
   Pristanal c [peroxisome] -> Pristanal c [cytosol]

140. Prist peroxisomal transport (PRISTtx)
   Pristanic acid [peroxisome] -> Pristanic acid [cytosol]

141. Sarcosine transport (peroxisomal) (SARCStp)
   Sarcosine C3H7NO2 [cytosol] -> Sarcosine C3H7NO2 [peroxisome]

142. Sterol carrier protein 2 (SCP22x)
   4,8 dimethylnonanoyl-CoA [cytosol] -> 4,8 dimethylnonanoyl-CoA [peroxisome]

143. L-serine transport, peroxisomal (SERtp)
   L-Serine [cytosol] -> L-Serine [peroxisome]

144. Fatty acid intracellular transport (TETHEX3COAtx)
   Tetracosahexaenoyl coenzyme A [cytosol] -> Tetracosahexaenoyl coenzyme A [peroxisome]

145. Fatty acid intracellular transport (TETPENT6COAtx)
   Tetracosapentaenoyl coenzyme A, n-6 [cytosol] -> Tetracosapentaenoyl coenzyme A, n-6 [peroxisome]

146. Lipid, flip-flop intracellular transport (THCHOLSTOICtm)
   3alpha,7alpha,12alpha-Trihydroxy-5beta-cholestanoate [mitochondrion] -> 3alpha,7alpha,12alpha-Trihydroxy-5beta-cholestanoate [peroxisome]

147. Xanthine diffusion in peroxisome (XANtx)
   Xanthine [cytosol] -> Xanthine [peroxisome]

148. Fatty acyl-CoA peroxisomal transport via ABC system (16:0) (FA160COAabcp_1)
   ATP C10H12N5O13P3 [cytosol] + H2O [cytosol] + Palmitoyl-CoA (n-C16:0CoA) [cytosol] -> ADP C10H12N5O10P2 [cytosol] + H+ [cytosol] + Phosphate [cytosol] + Palmitoyl-CoA (n-C16:0CoA) [peroxisome]

149. Glycerol phopshate free diffusion (GLY3Pt)
   Glycerol 3-phosphate [peroxisome] -> Glycerol 3-phosphate [cytosol]

150. Lactate transport (LACLt)
   L-Lactate [peroxisome] -> L-Lactate [cytosol]

151. Lnlncgcoa peroxisomal transport (LNLNCGCOAtx)
   Gamma-linolenoyl-CoA [peroxisome] -> Gamma-linolenoyl-CoA [cytosol]

152. Transport of nervonylcoa into peroxisomes (NRVNCCOAtxc)
   ATP C10H12N5O13P3 [cytosol] + H2O [cytosol] + Nervonyl coenzyme A [cytosol] -> ADP C10H12N5O10P2 [cytosol] + H+ [cytosol] + Nervonyl coenzyme A [peroxisome] + Phosphate [cytosol]

153. Transport of Stearoyl-CoA from cytosol to peroxisomes (STCOATxc)
   ATP C10H12N5O13P3 [cytosol] + H2O [cytosol] + Stearoyl-CoA (n-C18:0CoA) [cytosol] -> ADP C10H12N5O10P2 [cytosol] + H+ [cytosol] + Phosphate [cytosol] + Stearoyl-CoA (n-C18:0CoA) [peroxisome]

154. Transport of stearidonylcoa into peroxisomes. (STRDNCCOAtxc)
   ATP C10H12N5O13P3 [cytosol] + H2O [cytosol] + Stearidonyl coenzyme A [cytosol] -> ADP C10H12N5O10P2 [cytosol] + H+ [cytosol] + Phosphate [cytosol] + Stearidonyl coenzyme A [peroxisome]

155. Free diffusion (r1428)
   Dihydroxyacetone phosphate [cytosol] -> Dihydroxyacetone phosphate [peroxisome]

156. ATP-binding Cassette (ABC) TCDB:3.A.1.203.3 (r2498)
   ATP C10H12N5O13P3 [cytosol] + H2O [cytosol] + Hexadecanoate (n-C16:0) [cytosol] -> ADP C10H12N5O10P2 [cytosol] + H+ [cytosol] + Hexadecanoate (n-C16:0) [peroxisome] + Phosphate [cytosol]

157. Isocitrate shuttle (ICITt_x)
   Isocitrate [peroxisome] -> Isocitrate [cytosol]

158. Transport of 13-Docosenoylcoa into Peroxisomes (DOCO13ECOAtxc)
   ATP C10H12N5O13P3 [cytosol] + 13-Docosenoyl Coenzyme A [cytosol] + H2O [cytosol] -> ADP C10H12N5O10P2 [cytosol] + 13-Docosenoyl Coenzyme A [peroxisome] + H+ [cytosol] + Phosphate [cytosol]

159. Transport of Hexanoate, Peroxisome (HXCOAtx)
   Hexanoyl-CoA (n-C6:0CoA) [peroxisome] -> Hexanoyl-CoA (n-C6:0CoA) [cytosol]

160. Transprot of Taurolithocholate, Peroxisomal (C02592tx)
   Taurolithocholate [cytosol] -> Taurolithocholate [peroxisome]

161. Transport of 3-Hydroxy-Adipate, Peroxisomal (3HADPACtxc)
   3-Hydroxy-Adipate [peroxisome] -> 3-Hydroxy-Adipate [cytosol]

162. Transport of 3-Hydoxy-Suberic Acid, Peroxisomal (3OHSUBACtxc)
   3-Hydoxy-Suberic Acid [peroxisome] -> 3-Hydoxy-Suberic Acid [cytosol]

163. Transport of 5-Guanidino-2-Oxopentanoic Acid, Peroxisomal (5G2OXPTtx)
   2-Oxoarginine [peroxisome] -> 2-Oxoarginine [cytosol]

164. Transport of D-Arginine, Peroxisome (ARG_Dtx)
   D-Arginine [cytosol] -> D-Arginine [peroxisome]

165. HMR 1104 (HMR_1104)
   Leukotriene B4(1-) [cytosol] -> Leukotriene B4(1-) [peroxisome]

166. HMR 1242 (HMR_1242)
   20-COOH-10,11-dihydro-LTB4 [cytosol] -> 20-COOH-10,11-dihydro-LTB4 [peroxisome]

167. HMR 1623 (HMR_1623)
   3alpha,7alpha,12alpha-Trihydroxy-5beta-cholestanoate [cytosol] -> 3alpha,7alpha,12alpha-Trihydroxy-5beta-cholestanoate [peroxisome]

168. 7Alpha-Hydroxycholest-4-En-3-One 12Alpha-Hydroxylase (HMR_1629)
   3alpha,7alpha,12alpha-Trihydroxy-5beta-cholestanoyl-CoA [cytosol] -> 3alpha,7alpha,12alpha-Trihydroxy-5beta-cholestanoyl-CoA [peroxisome]

169. Cholate Coenzyme A Ligase (HMR_1665)
   Cholate c [peroxisome] -> Cholate c [cytosol]

170. HMR 1759 (HMR_1759)
   3,7,24Thca Coenzyme A [cytosol] -> 3,7,24Thca Coenzyme A [peroxisome]

171. HMR 3018 (HMR_3018)
   Tricosanoyl Coenzyme A [cytosol] -> Tricosanoyl Coenzyme A [peroxisome]

172. HMR 3478 (HMR_3478)
   Phytanic acid [cytosol] -> Phytanic acid [peroxisome]

173. HMR 3867 (HMR_3867)
   Formaldehyde [cytosol] -> Formaldehyde [peroxisome]

174. Orn-L transport (ORNtg)
   L Ornithine C5H13N2O2 [peroxisome] -> L Ornithine C5H13N2O2 [cytosol]

175. Gthox transport (GTHOXtg)
   Oxidized glutathione [cytosol] -> Oxidized glutathione [peroxisome]

176. L-ribulose 5-phosphate transport glycosomal (RU5PLtg)
   L-Ribulose 5-phosphate [cytosol] -> L-Ribulose 5-phosphate [peroxisome]

177. UDPglucose glycosome transport (UDPGtg)
   UDPglucose [cytosol] -> UDPglucose [peroxisome]

178. UDPgalactose glycosome transport (UDPGALtg_1)
   UDPgalactose [cytosol] -> UDPgalactose [peroxisome]

179. Citratemalate antiport into peroxisome (CITtap)
   Citrate [peroxisome] + L-Malate [cytosol] -> Citrate [cytosol] + L-Malate [peroxisome]

180. Citrateisocitrate antiport into peroxisome (CITtcp)
   Citrate [cytosol] + Isocitrate [peroxisome] -> Citrate [peroxisome] + Isocitrate [cytosol]

181. Malateoxaloacetate shuttle (MALOAAtp)
   L-Malate [peroxisome] + Oxaloacetate [cytosol] -> L-Malate [cytosol] + Oxaloacetate [peroxisome]

182. Oxaloacetate transport, glycosomal (HMR_9680)
   Oxaloacetate [peroxisome] -> Oxaloacetate [cytosol]

183. Carnitine-propcarnitine carrier, peroxisomal (CRNCAR3tp)
   L-Carnitine [cytosol] + Propionyl-carnitine [peroxisome] -> L-Carnitine [peroxisome] + Propionyl-carnitine [cytosol]

184. Facilitated diffusion (r1006)
   Malonyl-Carnitin [cytosol] + L-Carnitine [peroxisome] -> Malonyl-Carnitin [peroxisome] + L-Carnitine [cytosol]

185. COT Facilitated diffusion (r0997)
   Octanoyl carnitine [peroxisome] + L-Carnitine [cytosol] -> Octanoyl carnitine [cytosol] + L-Carnitine [peroxisome]

186. Esterification of Of Hexanoylcoa for Transport into Cytosol (C6COAt)
   L-Carnitine + Hexanoyl-CoA (n-C6:0CoA) -> Hexanoyl Carnitine + CoA  (peroxisome)

187. Transport of Hexanoylcarnitine into Cytosol (C6CRNtcx)
   Hexanoyl Carnitine [peroxisome] -> Hexanoyl Carnitine [cytosol]

188. Esterification of Butyrylcoa to Butyrylcarnitine for Transport (C4x)
   Butanoyl-CoA + L-Carnitine -> Butyryl carnitine + CoA  (peroxisome)

189. Transport of Bytyrylcarnitine from Peroxisomes (C4tcx)
   Butyryl carnitine [peroxisome] -> Butyryl carnitine [cytosol]

190. Facilitated diffusion (r0999)
   L-Carnitine [cytosol] + L-Palmitoylcarnitine [peroxisome] -> L-Carnitine [peroxisome] + L-Palmitoylcarnitine [cytosol]

191. Facilitated diffusion (r1007)
   C20:4 carnitine [endoplasmic reticulum] + L-Carnitine [cytosol] -> C20:4 carnitine [cytosol] + L-Carnitine [endoplasmic reticulum]

192. Carnitine acetylcarnitine carrier  peroxisomal (CRNCARtp)
   O Acetylcarnitine C9H17NO4 [peroxisome] + L-Carnitine [cytosol] -> O Acetylcarnitine C9H17NO4 [cytosol] + L-Carnitine [peroxisome]

193. Carnitine transport into peroxsiome (CRNtp)
   L-Carnitine [cytosol] -> L-Carnitine [peroxisome]

194. Facilitated diffusion (r1003)
   L-Carnitine [cytosol] + Linoleyl carnitine [peroxisome] -> L-Carnitine [peroxisome] + Linoleyl carnitine [cytosol]

195. Transport of pristanoylcoa from cytosol to peroxisomes. (PRISTCOAtcx)
   ATP C10H12N5O13P3 [cytosol] + H2O [cytosol] + Pristanoyl-CoA; 2,6,10,14-tetramethylpentadecanoyl-CoA [cytosol] -> ADP C10H12N5O10P2 [cytosol] + H+ [cytosol] + Phosphate [cytosol] + Pristanoyl-CoA; 2,6,10,14-tetramethylpentadecanoyl-CoA [peroxisome]

196. Pristcoa peroxisomal transport (PRISTCOAtx)
   Pristanoyl-CoA; 2,6,10,14-tetramethylpentadecanoyl-CoA [peroxisome] -> Pristanoyl-CoA; 2,6,10,14-tetramethylpentadecanoyl-CoA [cytosol]

197. ATP-binding Cassette (ABC) TCDB:3.A.1.203.3 (r2501)
   ATP C10H12N5O13P3 [cytosol] + Choloyl-CoA(4-) [cytosol] + H2O [cytosol] -> ADP C10H12N5O10P2 [cytosol] + Choloyl-CoA(4-) [peroxisome] + H+ [cytosol] + Phosphate [cytosol]

198. Postulated transport reaction (r0990)
   Choloyl-CoA(4-) [peroxisome] -> Choloyl-CoA(4-) [cytosol]

199. HMR 9179 (HMR_9179)
   D-Ornithine [cytosol] -> D-Ornithine [peroxisome]

200. Transport of Ornithine, Peroxisomal (ORN_Dtx)
   H+ [cytosol] + D-Ornithine [peroxisome] -> H+ [peroxisome] + D-Ornithine [cytosol]